EMBL GEMs Escherichia coli O157 H7 str Sakai Sakai substr RIMD 0509952: Methylglyoxal Metabolism
Organism: Escherichia coli O157 H7 str Sakai Sakai substr RIMD 0509952
5 reactions and 10 genes.
The model file names no subsystems; reactions are grouped by the subsystem or pathway that their identifiers have in BiGG, VMH, KEGG or MetaCyc, so a group may be only a fragment of its pathway.

1. Methylglyoxal synthase, EC 4.2.3.3
   Dihydroxyacetone phosphate => Methylglyoxal + Phosphate  (cytosol)
   Genes: NP_309074.2 or NP_310919.1 (can also be spontaneous)

2. Aldose reductase (methylglyoxal), EC 1.1.1.-
   H+ + Methylglyoxal + NADPH => Acetol + NADP+  (cytosol)
   Genes: NP_308230.1 or NP_310517.1 or NP_311912.1 or NP_311923.2

3. D-Lactaldehyde:NAD+ 1-oxidoreductase, EC 1.1.1.79
   H+ + Methylglyoxal + NADH => D-Lactaldehyde + NAD+  (cytosol)
   Genes: NP_312901.2

4. Lactoylglutathione lyase, EC 4.4.1.5
   Reduced glutathione + Methylglyoxal => (R)-S-Lactoylglutathione  (cytosol)
   Genes: NP_310387.1

5. Hydroxyacylglutathione hydrolase, EC 3.1.2.6
   H2O + (R)-S-Lactoylglutathione => Reduced glutathione + H+ + D-Lactate  (cytosol)
   Genes: NP_308235.1 or NP_309037.1